One subsystem of AGORA2 Enterobacter cloacae subsp cloacae ATCC 13047, a genome-scale metabolic model of Enterobacter cloacae subsp cloacae ATCC 13047, version 2.01: 5 reactions and 9 genes.

- H2O + selenomethionine <=> 2-Oxobutanoate + Methaneselenol + Ammonium in the cytosol. Cystathionine Gamma-Lyase (EC 4.4.1.1), encoded by 716541.4.2541.peg.
- H2O + Se-Adenosylselenohomocysteine => Adenosine + Selenohomocysteine in the cytosol. Se-Adenosylselenohomocysteine Hydrolase (EC 3.3.1.1), encoded by ECL_01132 or YP_003613591.1 or ECL_01889.
- Selenohomocysteine + L-serine => H2O + Selenocystathionine in the cytosol. Selanocystathionine Beta-Synthase (EC 4.2.1.22), encoded by YP_003612852.1 or ECL_02360.
- ATP + H2O + Selenide => AMP + phosphate + Selenophosphate in the cytosol. Selenophosphate Synthase (EC 2.7.9.3), encoded by ECL_02462 or YP_003615263.1.
- Selenophosphate + L-Seryl-tRNA(Sec) => H+ + phosphate + L-Selenocysteinyl-tRNA(Sec) in the cytosol. selenocysteine synthase (EC 2.9.1.1), encoded by YP_003613947.1.

Genes: 716541.4.2541.peg, ECL_01132, YP_003613591.1, ECL_01889, YP_003613947.1, YP_003612852.1, ECL_02360, ECL_02462, YP_003615263.1

Subsystem: Selenoamino acid metabolism